One subsystem of 1338.85 (emmamglass/PATHGENN), a genome-scale metabolic model of Streptococcus intermedius: 18 reactions and 38 genes.
The model file names no subsystems; reactions are grouped by the subsystem or pathway that their identifiers have in BiGG, VMH, KEGG or MetaCyc, so a group may be only a fragment of its pathway.
The model names genes by KEGG entries, such as tte:TTE0181. These are probably homologs, not this organism's own genes.

- Dulcose + Protein N-pros-phosphohistidine <=> Galactitol 1-phosphate + Protein histidine in the cytosol. Protein-N(pai)-phosphohistidine:sugar N(pai)-phosphotransferase (EC 2.7.1.69), encoded by tte:TTE0181 or eav:EH197_02780 or laca:LAC1533_1953.
- beta-Lactose + Protein N-pros-phosphohistidine <=> Lactose-6-phosphate + Protein histidine in the cytosol. Protein-N(pai)-phosphohistidine:sugar N(pai)-phosphotransferase (EC 2.7.1.69), encoded by sfq:C7J90_06165 or eft:M395_00605 or sscu:CEP64_06365 or sib:SIR_0450 or csb:CLSA_c41090 or lhf:JCM16775_1975 or sie:SCIM_1141 or seq:SZO_15230 or ssb:SSUBM407_0886 or lba:Lebu_0589 or lot:AXF11_06470.
- H2O + Lactose-6-phosphate <=> beta-D-Glucose + 6-Phospho-D-galactose in the cytosol. Lactose 6-phosphate 6-phosphogalactohydrolase (EC 3.2.1.85), encoded by siu:SII_0436.
- 6-Phospho-D-galactose <=> D-Tagatose 6-phosphate in the cytosol. D-Galactose 6-phosphate ketol-isomerase (EC 5.3.1.26), encoded by sie:SCIM_1150 or sie:SCIM_1149.
- D-Tagatose 6-phosphate + CTP <=> CDP + D-Tagatose 1,6-biphosphate + H+ in the cytosol. CTP:D-Tagatose 6-phosphate 1-phosphotransferase (EC 2.7.1.11), encoded by sie:SCIM_1064.
- ITP + D-Tagatose 6-phosphate <=> IDP + H+ + D-Tagatose 1,6-biphosphate in the cytosol. ITP:D-Tagatose 6-phosphate 1-phosphotransferase (EC 2.7.1.11), encoded by sie:SCIM_1064.
- UTP + D-Tagatose 6-phosphate <=> UDP + H+ + D-Tagatose 1,6-biphosphate in the cytosol. UTP:D-Tagatose 6-phosphate 1-phosphotransferase (EC 2.7.1.11), encoded by sie:SCIM_1064.
- ATP + D-Tagatose 6-phosphate <=> ADP + H+ + D-Tagatose 1,6-biphosphate in the cytosol. ATP:D-tagatose-6-phosphate 1-phosphotransferase (EC 2.7.1.11, 2.7.1.144, 2.7.1.56), encoded by sie:SCIM_1064 or siu:SII_0431.
- D-Tagatose 1,6-biphosphate <=> Glycerone-phosphate + Glyceraldehyde3-phosphate in the cytosol. D-Tagatose 1,6-Bisphosphate D-Glyceraldehyde-3-Phosphate-Lyase (Glycerone-Phosphate-Forming) (EC 4.1.2.40), encoded by sib:SIR_0075 or sus:Acid_1436 or siu:SII_0424.
- N-Acetyl-beta-D-galactosamine + Protein N-pros-phosphohistidine <=> N-Acetyl-D-galactosamine 6-phosphate + Protein histidine in the cytosol. Protein-N(pai)-phosphohistidine:N-Acetyl-D-galactosamine N(pai)-phosphotransferase (EC 2.7.1.69), encoded by sie:SCIM_1353 or sie:SCIM_1351 or sie:SCIM_1352 or sie:SCIM_1355 or sie:SCIM_1460.
- D-Chondrosamine + Protein N-pros-phosphohistidine <=> D-Galactosamine 6-phosphate + Protein histidine in the cytosol. Protein-N(Pai)-Phosphohistidine:D-Galactosamine N(Pai)-Phosphotransferase (EC 2.7.1.69), encoded by sie:SCIM_1355 or sie:SCIM_1460.
- Galactose + ATP <=> D-Galactose 1-phosphate + ADP + H+ in the cytosol. ATP:D-galactose 1-phosphotransferase (EC 2.7.1.6), encoded by siu:SII_0693.
- UDP-glucose + D-Galactose 1-phosphate <=> UDP-galactose + Glucose-1-phosphate in the cytosol. UDPglucose:alpha-D-galactose-1-phosphate uridylyltransferase (EC 2.7.7.12), encoded by vao:FA707_01720 or sie:SCIM_0948.
- UDP-glucose <=> UDP-galactose in the cytosol. 4-epimerase (EC 5.1.3.2), encoded by eft:M395_04340 or sib:SIR_0937 or sib:SIR_1892.
- Stachyose + H2O <=> Manninotriose + D-Fructose in the cytosol. Stachyose Fructohydrolase (EC 3.2.1.26), encoded by sib:SIR_1504 or sie:SCIM_1181.
- H2O + Sucrose <=> D-Fructose + ALPHA-D-GLUCOSE in the cytosol. Sucrose Alpha-Glucohydrolase (EC 3.2.1.10, 3.2.1.20, 3.2.1.26), encoded by sib:SIR_1504 or laci:CW733_16145 or cbe:Cbei_0735 or sie:SCIM_1181.
- Melitose + H2O <=> Melibiose + D-Fructose in the cytosol. Raffinose Fructohydrolase (EC 3.2.1.26), encoded by sib:SIR_1504 or sie:SCIM_1181.
- H2O + beta-Lactose <=> beta D-Galactose + ALPHA-D-GLUCOSE in the cytosol. Lactose galactohydrolase (EC 3.2.1.108), encoded by siu:SII_0432.

Subsystem: Galactose metabolism